m9-EX_glc__D_e:10.0Context_Model (extrevaro/e-merlin): tRNA charging
Organism: Escherichia coli str. K-12 substr. MG1655
4 reactions and 5 genes.
The model file names no subsystems; reactions are grouped by the subsystem or pathway that their identifiers have in BiGG, VMH, KEGG or MetaCyc, so a group may be only a fragment of its pathway.

1. Glycyl-tRNA synthetase (GLYTRS), EC 6.1.1.14
   ATP C10H12N5O13P3 + Glycine + TRNA(Gly) => AMP C10H12N5O7P + Glycyl-tRNA(Gly) + Diphosphate  (cytosol)
   Genes: glyS and glyQ

2. Prolyl-tRNA synthetase (PROTRS), EC 6.1.1.15
   ATP C10H12N5O13P3 + L-Proline + TRNA(Pro) => AMP C10H12N5O7P + Diphosphate + L-Prolyl-tRNA(Pro)  (cytosol)
   Genes: proS

3. Selenocysteine synthase (SELCYSS), EC 2.9.1.1
   Selenophosphate + L-Seryl-tRNA(Sec) => H+ + Phosphate + L-Selenocysteinyl-tRNA(Sec)  (cytosol)
   Genes: selA

4. Tyrosyl-tRNA synthetase (TYRTRS), EC 6.1.1.1
   ATP C10H12N5O13P3 + TRNA(Tyr) + L-Tyrosine => AMP C10H12N5O7P + Diphosphate + L-Tyrosyl-tRNA(Tyr)  (cytosol)
   Genes: tyrS